A KEGG organism pathway
Organism: Mycobacterium leprae Br4923 (Prokaryotes > Bacteria > Actinomycetota > Mycobacterium)
Projected from a reference pathway through KEGG orthologs, so not all of it need apply to this organism.
Only part of this genome's gene assignments is listed here.

Interactions and regulation (reference wiring, genes placed by orthology):
  MLBr01149 [MMAB] activates Cob(II)alamin by binding.
  Cobamide coenzyme activates mutB/mutA.
  Cobamide coenzyme binds MLBr01798 [MMAA].
  MLBr01798 [MMAA] binds mutB/mutA.

Genes:
  metH (MLBr01307): 5-methyltetrahydrofolate--homocysteine methyltransferase [K00548; EC 2.1.1.13]
  MLBr01149: cob(I)alamin adenosyltransferase [K00798; EC 2.5.1.17]
  mutB (MLBr01799): methylmalonyl-CoA mutase, [alpha] subunit [K01847; EC 5.4.99.2]
  mutA (MLBr01800): methylmalonyl-CoA mutase, [beta] subunit [K01847; EC 5.4.99.2]
  MLBr01798: GTPase [K07588; EC 3.6.5.-]

The pathway described above: Cobalamin transport and metabolism - Mycobacterium leprae Br4923
KEGG pathway mlb04980
Class: Organismal Systems > Digestive system
